Sulfur metabolism in an organism or community that the file does not name
Subsystem of SRR9222483.asm1 (Gibbons-Lab/2021_microbiome_course_data), a genome-scale metabolic model of an organism or community that the file does not name. It holds 4 reactions and 3 genes.
The model file names no subsystems; reactions are grouped by the subsystem or pathway that their identifiers have in BiGG, VMH, KEGG or MetaCyc, so a group may be only a fragment of its pathway.

1. Adenosine 5'-phosphosulfate reductase; (APSR), EC 1.8.4.10
   Adenosine 5'-phosphosulfate + Reduced thioredoxin -> AMP + 2 H+ + Sulfite + Oxidized thioredoxin  (cytosol)
   Genes: k141_73_43

2. FMNH2 dependent monooxygenase (FDMOtau)
   Reduced FMN + O2 + Taurine -> Aminoacetaldehyde + FMN C17H19N4O9P + H2O + H+ + Sulfite  (cytosol)

3. Aminoacetaldehyde oxidation (ALDD31)
   Aminoacetaldehyde + H2O + NAD+ <-> Glycine + 2 H+ + NADH  (cytosol)
   Genes: k141_136_18

4. Sulfite reductase (menaquinol) periplasmic (SULR2pp)
   2 H+ [periplasm] + 3 Menaquinol 8 [cytosol] + Sulfite [periplasm] -> 3 H2O [periplasm] + Hydrogen sulfide [periplasm] + 3 Menaquinone 8 [cytosol]
   Genes: k141_64_118

Genes: k141_136_18, k141_73_43, k141_64_118